Path2Models BMID000000141138: Brassinosteroid biosynthesis
Organism: Haloquadratum walsbyi (strain DSM 16790 / HBSQ001)
1 reaction and 1 gene.
The model assigns no subsystems; reactions are grouped by the KEGG pathway of their KEGG reaction, so a group may be only a fragment of its pathway. Arrows are two-way because the pipeline did not curate directions.

1. 3-beta-hydroxysteroid dehydrogenase, EC 1.1.1.-, 1.1.1.145
   H(+) + NADH(2-) + campest-4-en-3-one <=> campest-4-en-3beta-ol + NAD(+)  (intracellular)
   Genes: MetaCyc_GJSR_161_MONOMER